Propanoate metabolism in Clostridiales bacterium S5-A14a
Subsystem of 1230734.0 (lanl/friendlyNets), a genome-scale metabolic model of Clostridiales bacterium S5-A14a. It holds 4 reactions and 6 genes.
The model file names no subsystems; reactions are grouped by the subsystem or pathway that their identifiers have in BiGG, VMH, KEGG or MetaCyc, so a group may be only a fragment of its pathway.

reaction | equation | compartment | EC | gene rule | PMID
rxn04794_c0: propanoyl-CoA:formate C-propanoyltransferase | 2-Oxobutyrate + CoA ⇌ Propionyl-CoA + Formate | cytosol | 2.3.1.-, 2.3.1.54 | KGF10067.1 | -
rxn00670_c0: propanoyl-CoA:phosphate propanoyltransferase | Phosphate + Propionyl-CoA ⇌ Propionyl phosphate + CoA | cytosol | 2.3.1.-, 2.3.1.222, 2.3.1.8 | KGF09066.1 | -
rxn01710_c0: Propane-1,3-diol:NAD+ 1-oxidoreductase | Propanal + NADH + H+ ⇌ Optal + NAD | cytosol | 1.1.1.1, 1.1.1.202 | KGF08615.1 or KGF08748.1 | -
rxn00990_c0: Acetoacetyl-CoA:acetate CoA-transferase | Acetate + Acetoacetyl-CoA ⇌ Acetyl-CoA + Acetoacetate | cytosol | 2.8.3.-, 2.8.3.8 | KGF08708.1 or KGF08707.1 | -

Genes: KGF10067.1, KGF09066.1, KGF08615.1, KGF08748.1, KGF08708.1, KGF08707.1